# C5-Branched dibasic acid metabolism - Staphylococcus aureus subsp. aureus ST228/18583 (MRSA)
KEGG pathway sauy00660
Organism: Staphylococcus aureus subsp. aureus ST228/18583 (MRSA) (Prokaryotes > Bacteria > Bacilli > Staphylococcus)
Derived from the reference map by orthology, which does not show that the pathway is active here.
Class: Metabolism > Carbohydrate metabolism

## Isoleucine biosynthesis, pyruvate => 2-oxobutanoate (module M00535, partly present)
Step 1: Pyruvate => (R)-2-Methylmalate. Reaction R07399. No gene is listed for this step.
Step 2: (R)-2-Methylmalate <=> 2-Methylmaleate. (R)-2-Methylmalate <=> 2-Methylmaleate + H2O (R03896, EC 4.2.1.35). Catalysed by 3-isopropylmalate/(R)-2-methylmalate dehydratase large subunit: leuC (SAI8T7_1015120); 3-isopropylmalate/(R)-2-methylmalate dehydratase small subunit: leuD (SAI8T7_1015130).
Step 3: 2-Methylmaleate <=> D-erythro-3-Methylmalate. 2-Methylmaleate + H2O <=> D-erythro-3-Methylmalate (R03898, EC 4.2.1.35). Catalysed by 3-isopropylmalate/(R)-2-methylmalate dehydratase large subunit: leuC; 3-isopropylmalate/(R)-2-methylmalate dehydratase small subunit: leuD.
Step 4: D-erythro-3-Methylmalate <=> 2-Oxobutanoate. 2-Oxobutanoate + CO2 + NADH + H+ <=> D-erythro-3-Methylmalate + NAD+ (R00994, EC 1.1.1.85). Catalysed by 3-isopropylmalate dehydrogenase: leuB (SAI8T7_1015110).

## Further reactions
* Pyruvate => (S)-2-Acetolactate. (S)-2-Acetolactate + CO2 <=> 2 Pyruvate (R00226, EC 2.2.1.6). Catalysed by acetolactate synthase I/II/III large subunit: ilvB (SAI8T7_1015080), alsS (SAI8T7_1016410).
* (S)-2-Acetolactate => (R)-Acetoin. (S)-2-Acetolactate <=> (R)-Acetoin + CO2 (R02948, EC 4.1.1.5). Catalysed by acetolactate decarboxylase: SAI8T7_1016400, SAI8T7_1019400.
* Itaconate <=> Itaconyl-CoA. ATP + Itaconate + CoA <=> ADP + Orthophosphate + Itaconyl-CoA (R02404, EC 6.2.1.5). Catalysed by succinyl-CoA synthetase alpha subunit: sucD (SAI8T7_1008900); succinyl-CoA synthetase beta subunit: sucC (SAI8T7_1008890).
